One subsystem of AGORA 1.03 Eggerthella sp. 1_3_56FAA, a genome-scale metabolic model of Eggerthella sp. 1_3_56FAA: 13 reactions and 17 genes.

1. N-acetylmannosamine 6-phosphate epimerase, EC 5.1.3.9
   N-acetyl-D-mannosamine 6-phosphate(2-) <-> N-acetyl-D-glucosamine 6-phosphate(2-)  (cytosol)
   Genes: 665943.3.peg.2464

2. N-Acetylglucosamine-6-Phosphate Deacetylase, EC 3.5.1.25
   N-acetyl-D-glucosamine 6-phosphate(2-) + H2O -> acetate + D-Glucosamine 6-phosphate  (cytosol)
   Genes: 665943.3.peg.2466

3. Glucosamine-6-Phosphate Deaminase, EC 3.5.99.6
   D-Glucosamine 6-phosphate + H2O -> D-Fructose 6-phosphate + Ammonium  (cytosol)
   Genes: 665943.3.peg.2467

4. Glutamine-Fructose-6-Phosphate Transaminase, EC 2.6.1.16
   D-Fructose 6-phosphate + L-glutamine -> D-Glucosamine 6-phosphate + L-glutamate(1-)  (cytosol)
   Genes: 665943.3.peg.2529

5. UDP-N-Acetylglucosamine Diphosphorylase, EC 2.7.7.23
   N-Acetyl-D-glucosamine 1-phosphate + H+ + UTP -> Diphosphate + UDP-N-acetyl-alpha-D-glucosamine(2-)  (cytosol)
   Genes: 665943.3.peg.2355

6. UDP-N-acetylglucosamine 2-epimerase, EC 5.1.3.14
   UDP-N-acetyl-alpha-D-glucosamine(2-) <-> UDP-N-acetyl-D-mannosamine  (cytosol)
   Genes: 665943.3.peg.1036 or 665943.3.peg.2898 or 665943.3.peg.787

7. beta-1,4-N-acetylmannosaminyltransferase
   UDP-N-acetyl-D-mannosamine + Undecaprenyl diphospho N-acetyl-glucosamine <-> N-Acetyl-beta-D-mannosaminyl-1,4-N-acetyl-D- glucosaminyldiphosphoundecaprenol + H+ + UDP  (cytosol)
   Genes: 665943.3.peg.784

8. UDP-N-acetyl-D-glucosamine 2-epimerase (Hydrolysis), EC 3.2.1.183, 5.1.3.14, 5.1.3.7
   H2O + UDP-N-acetyl-alpha-D-glucosamine(2-) <-> N-acetyl-D-mannosamine + H+ + UDP  (cytosol)
   Genes: 665943.3.peg.1036 or 665943.3.peg.2898 or 665943.3.peg.787

9. N-acetylneuraminate synthase
   N-acetyl-D-mannosamine + H2O + Phosphoenolpyruvate -> N-acetylneuraminate + phosphate  (cytosol)
   Genes: 665943.3.peg.1039 or 665943.3.peg.750

10. CMP Sialic Acid Synthase
   N-acetylneuraminate + CTP -> CMP-N-acetyl-beta-neuraminate(2-) + Diphosphate  (cytosol)
   Genes: 665943.3.peg.1040 or 665943.3.peg.749

11. UDP-N-Acetylglucosamine 4-Epimerase, EC 5.1.3.2, 5.1.3.7
   UDP-N-acetyl-alpha-D-glucosamine(2-) <-> UDP-N-acetyl-D-galactosamine(2-)  (cytosol)
   Genes: 665943.3.peg.1050 or 665943.3.peg.2020

12. UDP-N-acetylglucosamine 1-carboxyvinyltransferase (EC 2.5.1.7)
   Phosphoenolpyruvate + UDP-N-acetyl-alpha-D-glucosamine(2-) <-> phosphate + UDP-N-acetyl-3-O-(1-carboxyvinyl)-D-glucosamine  (cytosol)
   Genes: 665943.3.peg.611

13. UDPgalactopyranose mutase, EC 5.4.99.9
   UDP-D-galactose(2-) -> UDP-D-galacto-1,4-furanose  (cytosol)
   Genes: 665943.3.peg.2776

Genes: 665943.3.peg.1039, 665943.3.peg.750, 665943.3.peg.2466, 665943.3.peg.2464, 665943.3.peg.1040, 665943.3.peg.749, 665943.3.peg.2467, 665943.3.peg.2529, 665943.3.peg.784, 665943.3.peg.1036, 665943.3.peg.2898, 665943.3.peg.787, 665943.3.peg.1050, 665943.3.peg.2020, 665943.3.peg.611, 665943.3.peg.2355, 665943.3.peg.2776

Subsystem: Aminosugar metabolism